One subsystem of Pseudomonas_E_sp_S36_bc31_testmultiplegenomes (TheMEMOLab/SalmonMicrobialGenomeAtlas_SMGA), a genome-scale metabolic model of an organism or community that the file does not name: 9 reactions and 6 genes.

1. 4-amino-2-methyl-5-phosphomethylpyrimidine synthetase
   5-amino-1-(5-phospho-D-ribosyl)imidazole + H2O + NAD+ → 4-Amino-2-methyl-5-phosphomethylpyrimidine + 2 Formate + 3 H+ + NADH  (cytosol)
   Genes: Pseudomonas_E_sp._S36_bc31__testmultiplegenomes.RAST.CDS.3623

2. phosphomethylpyrimidine kinase, EC 2.7.4.7
   4-Amino-2-methyl-5-phosphomethylpyrimidine + ATP → 2-Methyl-4-amino-5-hydroxymethylpyrimidine diphosphate + ADP  (cytosol)
   Genes: Pseudomonas_E_sp._S36_bc31__testmultiplegenomes.RAST.CDS.5020

3. thiamine-phosphate diphosphorylase, EC 2.5.1.3
   2-Methyl-4-amino-5-hydroxymethylpyrimidine diphosphate + 4-Methyl-5-(2-phosphoethyl)-thiazole + H+ → Diphosphate + Thiamin monophosphate  (cytosol)
   Genes: Pseudomonas_E_sp._S36_bc31__testmultiplegenomes.RAST.CDS.5019

4. thiamine-phosphate kinase, EC 2.7.4.16
   ATP + Thiamin monophosphate → ADP + Thiamine diphosphate  (cytosol)
   Genes: Pseudomonas_E_sp._S36_bc31__testmultiplegenomes.RAST.CDS.4951

5. 4-amino-2-methyl-5-phosphomethylpyrimidine synthetase
   5-amino-1-(5-phospho-D-ribosyl)imidazole + S-Adenosyl-L-methionine → 4-Amino-2-methyl-5-phosphomethylpyrimidine + carbon monoxide + 5-Deoxyadenosine + Formate + 2 H+ + L-methionine  (cytosol)
   Genes: Pseudomonas_E_sp._S36_bc31__testmultiplegenomes.RAST.CDS.3623

6. Glycine oxidase
   Glycine + O2 → Hydrogen peroxide + Iminoglycine  (cytosol)
   Genes: Pseudomonas_E_sp._S36_bc31__testmultiplegenomes.RAST.CDS.5132 or Pseudomonas_E_sp._S36_bc31__testmultiplegenomes.RAST.CDS.847

7. Glycine oxidase, EC 1.4.3.19, 1.4.3.3
   Glycine + H2O + O2 → glyoxylate + Hydrogen peroxide + Ammonium  (cytosol)
   Genes: Pseudomonas_E_sp._S36_bc31__testmultiplegenomes.RAST.CDS.847 or Pseudomonas_E_sp._S36_bc31__testmultiplegenomes.RAST.CDS.5132

8. hydroxymethylpyrimidine kinase (ATP), EC 2.7.1.49
   4-Amino-5-hydroxymethyl-2-methylpyrimidine + ATP → 4-Amino-2-methyl-5-phosphomethylpyrimidine + ADP + H+  (cytosol)
   Genes: Pseudomonas_E_sp._S36_bc31__testmultiplegenomes.RAST.CDS.5020

9. Thiamin Pyrophosphokinase (Ec 2.7.6.2)
   ATP + Thiamin → AMP + H+ + Thiamine diphosphate  (cytosol)

Subsystem: Thiamine metabolism